Cysteine and methionine metabolism in Chondromyces crocatus
Subsystem of KBase model GCF_001189295.1, a genome-scale metabolic model of Chondromyces crocatus. It holds 17 reactions and 22 genes.
The model file names no subsystems; reactions are grouped by the subsystem or pathway that their identifiers have in BiGG, VMH, KEGG or MetaCyc, so a group may be only a fragment of its pathway.

reaction | equation | compartment | EC | gene rule | PMID
rxn00423_c0: acetyl-CoA:L-serine O-acetyltransferase | Acetyl-CoA + L-Serine → CoA + O-Acetyl-L-serine | cytosol | 2.3.1.30 | CMC5_RS34145 and CMC5_RS16080 | -
rxn00649_c0: O3-acetyl-L-serine:hydrogen-sulfide 2-amino-2-carboxyethyltransferase | H2S + O-Acetyl-L-serine → Acetate + L-Cysteine | cytosol | 2.5.1.47, 2.5.1.65 | CMC5_RS15790 and CMC5_RS16075 and CMC5_RS16195 and CMC5_RS23890 and CMC5_RS16175 and CMC5_RS10840 | -
rxn00566_c0: L-Cysteine hydrogen-sulfide-lyase (deaminating; pyruvate-forming) | H2O + L-Cysteine → NH3 + Pyruvate + H+ + H2S | cytosol | 4.1.99.1, 4.4.1.1, 4.4.1.28 | CMC5_RS12745 | -
rxn05957_c0: O4-succinyl-L-homoserine:hydrogen sulfide S-(3-amino-3-carboxypropyl)transferase | H2S + O-Succinyl-L-homoserine → Succinate + Homocysteine | cytosol | 2.5.1.-, 2.5.1.48 | CMC5_RS00730 and CMC5_RS25085 | -
rxn00452_c0: S-Adenosyl-L-methionine:L-homocysteine S-methyltransferase | S-Adenosyl-L-methionine + Homocysteine → S-Adenosyl-homocysteine + L-Methionine + H+ | cytosol | 2.1.1.10 | CMC5_RS07005 | -
rxn00141_c0: S-Adenosyl-L-homocysteine hydrolase | H2O + S-Adenosyl-homocysteine ⇌ Homocysteine + Adenosine | cytosol | 3.3.1.1 | CMC5_RS27570 and CMC5_RS02460 | -
rxn03052_c0: 5-Methyltetrahydropteroyltri-L-glutamate:L-homocysteine S-methyltransferase | Homocysteine + 5-Methyltetrahydropteroyltri-L-glutamate ⇌ L-Methionine + Tetrahydropteroyltri-L-glutamate | cytosol | 2.1.1.14 | CMC5_RS12245 | -
rxn00126_c0: ATP:L-methionine S-adenosyltransferase | H2O + ATP + L-Methionine → Phosphate + PPi + S-Adenosyl-L-methionine + H+ | cytosol | 2.5.1.6 | CMC5_RS37625 | -
rxn00127_c0: S-adenosyl-L-methionine carboxy-lyase [(5-deoxy-5-adenosyl)(3-aminopropyl)methylsulfonium-forming] | S-Adenosyl-L-methionine + H+ → CO2 + S-Adenosylmethioninamine | cytosol | 4.1.1.50 | - | -
rxn01406_c0: S-Adenosylmethioninamine:putrescine 3-aminopropyltransferase | Putrescine + S-Adenosylmethioninamine → H+ + 5-Methylthioadenosine + Spermidine | cytosol | 2.5.1.16 | CMC5_RS28355 and CMC5_RS18300 | -
rxn01022_c0: S-methyl-5'-thioadenosine:phosphate S-methyl-5-thio-alpha-D-ribosyl-transferase | Phosphate + 5-Methylthioadenosine ⇌ Adenine + methylthioribose-1-phosphate | cytosol | 2.4.2.28 | CMC5_RS24635 | -
rxn03057_c0: 5-Methylthio-5-deoxy-D-ribose-1-phosphate ketol-isomerase | methylthioribose-1-phosphate ⇌ methylthioribulose-1-phosphate | cytosol | 5.3.1.23 | CMC5_RS32660 | -
rxn06077_c0: L-methionine:oxidized-thioredoxin S-oxidoreductase | H2O + L-Methionine + trdox ⇌ L-Methionine S-oxide + trdrd | cytosol | 1.8.4.13, 1.8.4.14 | CMC5_RS02290 | -
rxn06078_c0: O-acetyl-L-homoserine acetate-lyase (L-homocysteine forming) | H2S2O3 + O-Acetyl-L-homoserine + trdrd → Acetate + H+ + Sulfite + Homocysteine + trdox | cytosol | - | CMC5_RS00730 and CMC5_RS25085 | -
rxn00693_c0: 5-Methyltetrahydrofolate:L-homocysteine S-methyltransferase | Homocysteine + 5-Methyltetrahydrofolate ⇌ L-Methionine + Tetrahydrofolate | cytosol | 2.1.1.13 | CMC5_RS36160 | -
rxn00952_c0: O-acetyl-L-homoserine:hydrogen sulfide S-(3-amino-3-carboxypropyl)transferase | H2S + O-Acetyl-L-homoserine → Acetate + Homocysteine | cytosol | 2.5.1.49, 4.2.99.10 | CMC5_RS00730 and CMC5_RS25085 | -
rxn01304_c0: Succinyl-CoA:L-homoserine O-succinyltransferase | Succinyl-CoA + L-Homoserine → CoA + O-Succinyl-L-homoserine | cytosol | 2.3.1.46 | - | -